One subsystem of AGORA2 Enterococcus faecium UAA910, a genome-scale metabolic model of Enterococcus faecium UAA910, version 2.01: 6 reactions.

1. Cobinamide adenyltransferase, EC 2.5.1.17
   ATP + Cobinamide + H+ <-> Adenosyl cobinamide + triphosphate(5-)  (cytosol)

2. Adenosyl cobinamide kinase, EC 2.7.1.156
   Adenosyl cobinamide + ATP -> Adenosyl cobinamide phosphate + ADP + H+  (cytosol)

3. Adenosyl cobinamide phosphate guanyltransferase, EC 2.7.1.156
   Adenosyl cobinamide phosphate + GTP + H+ -> Adenosine-GDP-cobinamide + Diphosphate  (cytosol)

4. Adenosylcobalamin 5-phosphate synthase, EC 3.1.3.73
   Adenosine-GDP-cobinamide + N1-(alpha-D-ribosyl)-5,6-dimethylbenzimidazole -> Adenosylcobalamin + GMP + H+  (cytosol)

5. Oxygen Independent coproporphyrinogen-III oxidase, EC 1.3.99.22
   2 S-Adenosyl-L-methionine + Coproporphyrinogen III -> 2 CO2 + 2 5-Deoxyadenosine + 2 L-methionine + Protoporphyrinogen IX  (cytosol)

6. alpha-ribazole 5-phosphate phosphatase, EC 3.1.3.-
   N1-(5-Phospho-alpha-D-ribosyl)-5,6-dimethylbenzimidazole + H2O -> phosphate + N1-(alpha-D-ribosyl)-5,6-dimethylbenzimidazole  (cytosol)

Subsystem: Vitamin B12 metabolism